Pathway: Biosynthesis of amino acids - Rhodococcus antarcticus
KEGG pathway rant01230
Organism: Rhodococcus antarcticus (Prokaryotes > Bacteria > Actinomycetota > Rhodococcus)
The steps and any description are KEGG's general ones. This genome's genes are matched to them by orthology.
Class: Pathway map

This map presents a modular architecture of the biosynthesis pathways of twenty amino acids, which may be viewed as consisting of the core part and its extensions. The core part is the KEGG module for conversion of three-carbon compounds from glyceraldehyde-3P to pyruvate, together with the pathways around serine and glycine. This KEGG module is the most conserved one in the KEGG MODULE database and is found in almost all the completely sequenced genomes. The extensions are the pathways containing the reaction modules RM001, RM033, RM032, and RM002 for biosynthesis of branched-chain amino acids (left) and basic amino acids (bottom), and the pathways for biosynthesis of histidine and aromatic amino acids (top right). It is interesting to note that the so-called essential amino acids that cannot be synthesized in human and other organisms generally appear in these extensions. Furthermore, the bottom extension of basic amino acids appears to be most divergent containing multiple pathways for lysine biosynthesis and multiple gene sets for arginine biosynthesis.

## Valine/isoleucine biosynthesis, pyruvate => valine / 2-oxobutanoate => isoleucine (module M00019, complete in this genome)
(1) Pyruvate => (S)-2-Acetolactate. (S)-2-Acetolactate + CO2 <=> 2 Pyruvate (R00226, EC 2.2.1.6). Catalysed by acetolactate synthase I/II/III large subunit: RHODO2019_04190; acetolactate synthase I/III small subunit: ilvN (RHODO2019_04195).
(2) (S)-2-Acetolactate <=> 3-Hydroxy-3-methyl-2-oxobutanoic acid (R05071, EC 1.1.1.86). Catalysed by ketol-acid reductoisomerase: ilvC (RHODO2019_04200).
(3) 3-Hydroxy-3-methyl-2-oxobutanoic acid => (R)-2,3-Dihydroxy-3-methylbutanoate. (R)-2,3-Dihydroxy-3-methylbutanoate + NADP+ <=> 3-Hydroxy-3-methyl-2-oxobutanoic acid + NADPH + H+ (R04440, EC 1.1.1.86). Catalysed by ketol-acid reductoisomerase: ilvC.
- Alternative to steps 2-3: (S)-2-Acetolactate => (R)-2,3-Dihydroxy-3-methylbutanoate. (R)-2,3-Dihydroxy-3-methylbutanoate + NADP+ <=> (S)-2-Acetolactate + NADPH + H+ (R04439, EC 1.1.1.86). Catalysed by ketol-acid reductoisomerase: ilvC.
(4) (R)-2,3-Dihydroxy-3-methylbutanoate => 3-Methyl-2-oxobutanoic acid. (R)-2,3-Dihydroxy-3-methylbutanoate <=> 3-Methyl-2-oxobutanoic acid + H2O (R04441, EC 4.2.1.9). Catalysed by dihydroxy-acid dehydratase: ilvD (RHODO2019_04540).
(5) 3-Methyl-2-oxobutanoic acid <=> L-Valine. L-Valine + 2-Oxoglutarate <=> 3-Methyl-2-oxobutanoic acid + L-Glutamate (R01214, EC 2.6.1.42). Catalysed by branched-chain amino acid aminotransferase: RHODO2019_10175.
(6) New starting compound: 2-Oxobutanoate => (S)-2-Aceto-2-hydroxybutanoate. Pyruvate + 2-Oxobutanoate <=> (S)-2-Aceto-2-hydroxybutanoate + CO2 (R08648, EC 2.2.1.6). Catalysed by acetolactate synthase I/II/III large subunit: RHODO2019_04190; acetolactate synthase I/III small subunit: ilvN.
(7) (S)-2-Aceto-2-hydroxybutanoate <=> (R)-3-Hydroxy-3-methyl-2-oxopentanoate (R05069, EC 1.1.1.86). Catalysed by ketol-acid reductoisomerase: ilvC.
(8) (R)-3-Hydroxy-3-methyl-2-oxopentanoate => (R)-2,3-Dihydroxy-3-methylpentanoate. (R)-2,3-Dihydroxy-3-methylpentanoate + NADP+ <=> (R)-3-Hydroxy-3-methyl-2-oxopentanoate + NADPH + H+ (R05068, EC 1.1.1.86). Catalysed by ketol-acid reductoisomerase: ilvC.
(9) (R)-2,3-Dihydroxy-3-methylpentanoate => (S)-3-Methyl-2-oxopentanoic acid. (R)-2,3-Dihydroxy-3-methylpentanoate <=> (S)-3-Methyl-2-oxopentanoic acid + H2O (R05070, EC 4.2.1.9). Catalysed by dihydroxy-acid dehydratase: ilvD.
(10) (S)-3-Methyl-2-oxopentanoic acid <=> L-Isoleucine. L-Isoleucine + 2-Oxoglutarate <=> (S)-3-Methyl-2-oxopentanoic acid + L-Glutamate (R02199, EC 2.6.1.42). Catalysed by branched-chain amino acid aminotransferase: RHODO2019_10175.

## Lysine biosynthesis, succinyl-DAP pathway, aspartate => lysine (module M00016, complete in this genome)
(1) L-Aspartate => 4-Phospho-L-aspartate. ATP + L-Aspartate <=> ADP + 4-Phospho-L-aspartate (R00480, EC 2.7.2.4). Catalysed by aspartate kinase: RHODO2019_15355.
(2) 4-Phospho-L-aspartate => L-Aspartate 4-semialdehyde. L-Aspartate 4-semialdehyde + Orthophosphate + NADP+ <=> 4-Phospho-L-aspartate + NADPH + H+ (R02291, EC 1.2.1.11). Catalysed by aspartate-semialdehyde dehydrogenase: RHODO2019_15350.
(3) L-Aspartate 4-semialdehyde => (2S,4S)-4-Hydroxy-2,3,4,5-tetrahydrodipicolinate. L-Aspartate 4-semialdehyde + Pyruvate <=> (2S,4S)-4-Hydroxy-2,3,4,5-tetrahydrodipicolinate + H2O (R10147, EC 4.3.3.7). Catalysed by 4-hydroxy-tetrahydrodipicolinate synthase: dapA (RHODO2019_05155).
(4) (2S,4S)-4-Hydroxy-2,3,4,5-tetrahydrodipicolinate => 2,3,4,5-Tetrahydrodipicolinate. 2,3,4,5-Tetrahydrodipicolinate + NAD+ + H2O <=> (2S,4S)-4-Hydroxy-2,3,4,5-tetrahydrodipicolinate + NADH + H+ (R04198, EC 1.17.1.8). Catalysed by 4-hydroxy-tetrahydrodipicolinate reductase: dapB (RHODO2019_05095). Alternatively: 2,3,4,5-Tetrahydrodipicolinate + NADP+ + H2O <=> (2S,4S)-4-Hydroxy-2,3,4,5-tetrahydrodipicolinate + NADPH + H+ (R04199, EC 1.17.1.8). Catalysed by 4-hydroxy-tetrahydrodipicolinate reductase: dapB.
(5) 2,3,4,5-Tetrahydrodipicolinate => N-Succinyl-2-L-amino-6-oxoheptanedioate. Succinyl-CoA + 2,3,4,5-Tetrahydrodipicolinate + H2O <=> CoA + N-Succinyl-2-L-amino-6-oxoheptanedioate (R04365, EC 2.3.1.117). Catalysed by 2,3,4,5-tetrahydropyridine-2,6-dicarboxylate N-succinyltransferase: dapD (RHODO2019_12370).
(6) N-Succinyl-2-L-amino-6-oxoheptanedioate => N-Succinyl-LL-2,6-diaminoheptanedioate. N-Succinyl-LL-2,6-diaminoheptanedioate + 2-Oxoglutarate <=> N-Succinyl-2-L-amino-6-oxoheptanedioate + L-Glutamate (R04475, EC 2.6.1.17). Catalysed by acetylornithine/N-succinyldiaminopimelate aminotransferase: RHODO2019_08935; N-succinyldiaminopimelate aminotransferase: RHODO2019_01510.
(7) N-Succinyl-LL-2,6-diaminoheptanedioate => LL-2,6-Diaminoheptanedioate. N-Succinyl-LL-2,6-diaminoheptanedioate + H2O <=> Succinate + LL-2,6-Diaminoheptanedioate (R02734, EC 3.5.1.18). Catalysed by succinyl-diaminopimelate desuccinylase: dapE (RHODO2019_12365).
(8) LL-2,6-Diaminoheptanedioate <=> meso-2,6-Diaminoheptanedioate (R02735, EC 5.1.1.7). Catalysed by diaminopimelate epimerase: dapF (RHODO2019_05330).
(9) meso-2,6-Diaminoheptanedioate => L-Lysine. meso-2,6-Diaminoheptanedioate <=> L-Lysine + CO2 (R00451, EC 4.1.1.20). Catalysed by diaminopimelate decarboxylase: lysA (RHODO2019_03775).

## Methionine biosynthesis, aspartate => homoserine => methionine (module M00017, complete in this genome)
(1) L-Aspartate => 4-Phospho-L-aspartate. Reaction R00480 (RHODO2019_15355), as in step 1 of module M00016.
(2) 4-Phospho-L-aspartate => L-Aspartate 4-semialdehyde. Reaction R02291 (RHODO2019_15350), as in step 2 of module M00016.
(3) L-Aspartate 4-semialdehyde => L-Homoserine. L-Homoserine + NAD+ <=> L-Aspartate 4-semialdehyde + NADH + H+ (R01773, EC 1.1.1.3). Catalysed by homoserine dehydrogenase: RHODO2019_03780. Alternatively: L-Homoserine + NADP+ <=> L-Aspartate 4-semialdehyde + NADPH + H+ (R01775, EC 1.1.1.3). Catalysed by homoserine dehydrogenase: RHODO2019_03780.
(4) L-Homoserine => O-Succinyl-L-homoserine. Succinyl-CoA + L-Homoserine <=> CoA + O-Succinyl-L-homoserine (R01777, EC 2.3.1.46). Catalysed by homoserine O-acetyltransferase/O-succinyltransferase: RHODO2019_02735, RHODO2019_14660, RHODO2019_18365.
(5) O-Succinyl-L-homoserine => L-Cystathionine. O-Succinyl-L-homoserine + L-Cysteine <=> L-Cystathionine + Succinate (R03260, EC 2.5.1.48). Catalysed by cystathionine gamma-synthase: RHODO2019_12870.
(6) From the product of step 3: L-Homoserine => O-Phospho-L-homoserine. ATP + L-Homoserine <=> ADP + O-Phospho-L-homoserine (R01771, EC 2.7.1.39). Catalysed by homoserine kinase: thrB (RHODO2019_03790).
(7) O-Phospho-L-homoserine => L-Cystathionine. Reaction R13363. No gene is listed for this step.
(8) L-Cystathionine => L-Homocysteine. L-Cystathionine + H2O <=> L-Homocysteine + Ammonia + Pyruvate (R01286, EC 4.4.1.13). Catalysed by cysteine-S-conjugate beta-lyase: RHODO2019_13110.
(9) L-Homocysteine => L-Methionine. 5-Methyltetrahydrofolate + L-Homocysteine <=> Tetrahydrofolate + L-Methionine (R00946, EC 2.1.1.13). Catalysed by 5-methyltetrahydrofolate--homocysteine methyltransferase: metH (RHODO2019_12625).

## Histidine biosynthesis, PRPP => histidine (module M00026, complete in this genome)
(1) 5-Phospho-alpha-D-ribose 1-diphosphate => 1-(5-Phospho-D-ribosyl)-ATP. 1-(5-Phospho-D-ribosyl)-ATP + Diphosphate <=> ATP + 5-Phospho-alpha-D-ribose 1-diphosphate (R01071, EC 2.4.2.17). Catalysed by ATP phosphoribosyltransferase: hisG (RHODO2019_07850).
(2) 1-(5-Phospho-D-ribosyl)-ATP => Phosphoribosyl-AMP. 1-(5-Phospho-D-ribosyl)-ATP + H2O <=> Phosphoribosyl-AMP + Diphosphate (R04035, EC 3.6.1.31). Catalysed by phosphoribosyl-ATP pyrophosphohydrolase: RHODO2019_07845.
(3) Phosphoribosyl-AMP => 5-(5-Phospho-D-ribosylaminoformimino)-1-(5-phosphoribosyl)-imidazole-4-carboxamide. Phosphoribosyl-AMP + H2O <=> 5-(5-Phospho-D-ribosylaminoformimino)-1-(5-phosphoribosyl)-imidazole-4-carboxamide (R04037, EC 3.5.4.19). Catalysed by phosphoribosyl-AMP cyclohydrolase: hisI (RHODO2019_09560).
(4) 5-(5-Phospho-D-ribosylaminoformimino)-1-(5-phosphoribosyl)-imidazole-4-carboxamide <=> N-(5'-Phospho-D-1'-ribulosylformimino)-5-amino-1-(5''-phospho-D-ribosyl)-4-imidazolecarboxamide (R04640, EC 5.3.1.16). Catalysed by phosphoribosyl isomerase A: priA (RHODO2019_09575).
(5) N-(5'-Phospho-D-1'-ribulosylformimino)-5-amino-1-(5''-phospho-D-ribosyl)-4-imidazolecarboxamide => D-erythro-1-(Imidazol-4-yl)glycerol 3-phosphate. N-(5'-Phospho-D-1'-ribulosylformimino)-5-amino-1-(5''-phospho-D-ribosyl)-4-imidazolecarboxamide + L-Glutamine <=> D-erythro-1-(Imidazol-4-yl)glycerol 3-phosphate + 1-(5'-Phosphoribosyl)-5-amino-4-imidazolecarboxamide + L-Glutamate (R04558, EC 4.3.2.10). Catalysed by imidazole glycerol-phosphate synthase subunit HisF: hisF (RHODO2019_09565); imidazole glycerol-phosphate synthase subunit HisH: hisH (RHODO2019_09585).
(6) D-erythro-1-(Imidazol-4-yl)glycerol 3-phosphate => 3-(Imidazol-4-yl)-2-oxopropyl phosphate. D-erythro-1-(Imidazol-4-yl)glycerol 3-phosphate <=> 3-(Imidazol-4-yl)-2-oxopropyl phosphate + H2O (R03457, EC 4.2.1.19). Catalysed by imidazoleglycerol-phosphate dehydratase: hisB (RHODO2019_09610).
(7) 3-(Imidazol-4-yl)-2-oxopropyl phosphate => L-Histidinol phosphate. L-Histidinol phosphate + 2-Oxoglutarate <=> 3-(Imidazol-4-yl)-2-oxopropyl phosphate + L-Glutamate (R03243, EC 2.6.1.9). Catalysed by histidinol-phosphate aminotransferase: RHODO2019_09615, cobC (RHODO2019_10385), hisC (RHODO2019_15590).
(8) L-Histidinol phosphate => L-Histidinol. L-Histidinol phosphate + H2O <=> L-Histidinol + Orthophosphate (R03013, EC 3.1.3.15). Catalysed by histidinol-phosphatase (PHP family): RHODO2019_17610; histidinol-phosphatase: hisN (RHODO2019_11960).
(9) L-Histidinol => L-Histidinal. L-Histidinol + NAD+ <=> L-Histidinal + NADH + H+ (R03012, EC 1.1.1.23). Catalysed by histidinol dehydrogenase: hisD (RHODO2019_09620).
(10) L-Histidinal => L-Histidine. L-Histidinal + H2O + NAD+ <=> L-Histidine + NADH + H+ (R01163, EC 1.1.1.23). Catalysed by histidinol dehydrogenase: hisD.

## Shikimate pathway, phosphoenolpyruvate + erythrose-4P => chorismate (module M00022, complete in this genome)
(1) Phosphoenolpyruvate + D-Erythrose 4-phosphate => 2-Dehydro-3-deoxy-D-arabino-heptonate 7-phosphate. Phosphoenolpyruvate + D-Erythrose 4-phosphate + H2O <=> 2-Dehydro-3-deoxy-D-arabino-heptonate 7-phosphate + Orthophosphate (R01826, EC 2.5.1.54). Catalysed by 3-deoxy-7-phosphoheptulonate synthase: RHODO2019_09985.
(2) 2-Dehydro-3-deoxy-D-arabino-heptonate 7-phosphate => 3-Dehydroquinate. 2-Dehydro-3-deoxy-D-arabino-heptonate 7-phosphate <=> 3-Dehydroquinate + Orthophosphate (R03083, EC 4.2.3.4). Catalysed by 3-dehydroquinate synthase: aroB (RHODO2019_06880).
(3) 3-Dehydroquinate => 3-Dehydroshikimate. 3-Dehydroquinate <=> 3-Dehydroshikimate + H2O (R03084, EC 4.2.1.10). Catalysed by 3-dehydroquinate dehydratase II: aroQ (RHODO2019_06885).
(4) 3-Dehydroshikimate => Shikimate. Reaction R02413. No gene is listed for this step.
(5) Shikimate => Shikimate 3-phosphate. ATP + Shikimate <=> ADP + Shikimate 3-phosphate (R02412, EC 2.7.1.71). Catalysed by shikimate kinase: RHODO2019_06875.
(6) Shikimate 3-phosphate => 5-O-(1-Carboxyvinyl)-3-phosphoshikimate. Phosphoenolpyruvate + Shikimate 3-phosphate <=> Orthophosphate + 5-O-(1-Carboxyvinyl)-3-phosphoshikimate (R03460, EC 2.5.1.19). Catalysed by 3-phosphoshikimate 1-carboxyvinyltransferase: aroA (RHODO2019_03635).
(7) 5-O-(1-Carboxyvinyl)-3-phosphoshikimate => Chorismate. 5-O-(1-Carboxyvinyl)-3-phosphoshikimate <=> Chorismate + Orthophosphate (R01714, EC 4.2.3.5). Catalysed by chorismate synthase: aroC (RHODO2019_06870).

## Glycolysis, core module involving three-carbon compounds (module M00002, complete in this genome)
(1) Glycerone phosphate <=> D-Glyceraldehyde 3-phosphate. D-Glyceraldehyde 3-phosphate <=> Glycerone phosphate (R01015, EC 5.3.1.1). Catalysed by triosephosphate isomerase (TIM): tpiA (RHODO2019_07070).
(2) D-Glyceraldehyde 3-phosphate <=> 3-Phospho-D-glyceroyl phosphate. D-Glyceraldehyde 3-phosphate + Orthophosphate + NAD+ <=> 3-Phospho-D-glyceroyl phosphate + NADH + H+ (R01061, EC 1.2.1.12). Catalysed by glyceraldehyde 3-phosphate dehydrogenase (phosphorylating): gap (RHODO2019_07060).
(3) 3-Phospho-D-glyceroyl phosphate <=> 3-Phospho-D-glycerate. ATP + 3-Phospho-D-glycerate <=> ADP + 3-Phospho-D-glyceroyl phosphate (R01512, EC 2.7.2.3). Catalysed by phosphoglycerate kinase: RHODO2019_07065.
(4) 3-Phospho-D-glycerate <=> 2-Phospho-D-glycerate. 2-Phospho-D-glycerate <=> 3-Phospho-D-glycerate (R01518, EC 5.4.2.11). Catalysed by 2,3-bisphosphoglycerate-dependent phosphoglycerate mutase: RHODO2019_01625.
(5) 2-Phospho-D-glycerate <=> Phosphoenolpyruvate. 2-Phospho-D-glycerate <=> Phosphoenolpyruvate + H2O (R00658, EC 4.2.1.11). Catalysed by enolase 1/2/3: eno (RHODO2019_12935).
(6) Phosphoenolpyruvate => Pyruvate. ATP + Pyruvate <=> ADP + Phosphoenolpyruvate (R00200, EC 2.7.1.40). Catalysed by pyruvate kinase: pyk (RHODO2019_09500).

## Ornithine biosynthesis, glutamate => ornithine (module M00028, complete in this genome)
(1) L-Glutamate => N-Acetyl-L-glutamate. Acetyl-CoA + L-Glutamate <=> CoA + N-Acetyl-L-glutamate (R00259, EC 2.3.1.1). Catalysed by amino-acid N-acetyltransferase: RHODO2019_05170; glutamate N-acetyltransferase / amino-acid N-acetyltransferase: argJ (RHODO2019_08945); N-acetylglutamate synthase: RHODO2019_14610.
(2) N-Acetyl-L-glutamate => N-Acetyl-L-glutamate 5-phosphate. ATP + N-Acetyl-L-glutamate <=> ADP + N-Acetyl-L-glutamate 5-phosphate (R02649, EC 2.7.2.8). Catalysed by acetylglutamate kinase: argB (RHODO2019_08940).
(3) N-Acetyl-L-glutamate 5-phosphate => N-Acetyl-L-glutamate 5-semialdehyde. N-Acetyl-L-glutamate 5-semialdehyde + Orthophosphate + NADP+ <=> N-Acetyl-L-glutamate 5-phosphate + NADPH + H+ (R03443, EC 1.2.1.38). Catalysed by N-acetyl-gamma-glutamyl-phosphate reductase: argC (RHODO2019_08950).
(4) N-Acetyl-L-glutamate 5-semialdehyde => N-Acetylornithine. N-Acetylornithine + 2-Oxoglutarate <=> N-Acetyl-L-glutamate 5-semialdehyde + L-Glutamate (R02283, EC 2.6.1.11). Catalysed by acetylornithine/N-succinyldiaminopimelate aminotransferase: RHODO2019_08935.
(5) N-Acetylornithine => L-Ornithine. N-Acetylornithine + L-Glutamate <=> L-Ornithine + N-Acetyl-L-glutamate (R02282, EC 2.3.1.35). Catalysed by glutamate N-acetyltransferase / amino-acid N-acetyltransferase: argJ.

## Pentose phosphate pathway, non-oxidative phase, fructose-6P => ribose-5P (module M00007, complete in this genome)
(1) D-Fructose 6-phosphate + D-Glyceraldehyde 3-phosphate <=> D-Erythrose 4-phosphate + D-Xylulose 5-phosphate (R01067, EC 2.2.1.1). Catalysed by transketolase: tkt (RHODO2019_07105).
(2) D-Erythrose 4-phosphate + D-Fructose 6-phosphate <=> Sedoheptulose 7-phosphate + D-Glyceraldehyde 3-phosphate. Sedoheptulose 7-phosphate + D-Glyceraldehyde 3-phosphate <=> D-Erythrose 4-phosphate + D-Fructose 6-phosphate (R08575, EC 2.2.1.2). Catalysed by transaldolase: tal (RHODO2019_07100).
(3) Sedoheptulose 7-phosphate + D-Glyceraldehyde 3-phosphate <=> D-Ribose 5-phosphate + D-Xylulose 5-phosphate (R01641, EC 2.2.1.1). Catalysed by transketolase: tkt.
(4) D-Xylulose 5-phosphate <=> D-Ribulose 5-phosphate. D-Ribulose 5-phosphate <=> D-Xylulose 5-phosphate (R01529, EC 5.1.3.1). Catalysed by ribulose-phosphate 3-epimerase: rpe (RHODO2019_07005).
(5) D-Ribulose 5-phosphate <=> D-Ribose 5-phosphate. D-Ribose 5-phosphate <=> D-Ribulose 5-phosphate (R01056, EC 5.3.1.6). Catalysed by ribose 5-phosphate isomerase B: RHODO2019_11505.

## Serine biosynthesis, glycerate-3P => serine (module M00020, complete in this genome)
(1) 3-Phospho-D-glycerate <=> 3-Phosphonooxypyruvate. 3-Phospho-D-glycerate + NAD+ <=> 3-Phosphonooxypyruvate + NADH + H+ (R01513, EC 1.1.1.95). Catalysed by D-3-phosphoglycerate dehydrogenase / 2-oxoglutarate reductase: serA (RHODO2019_04205).
(2) 3-Phosphonooxypyruvate <=> O-Phospho-L-serine. O-Phospho-L-serine + 2-Oxoglutarate <=> 3-Phosphonooxypyruvate + L-Glutamate (R04173, EC 2.6.1.52). Catalysed by phosphoserine aminotransferase: serC (RHODO2019_13950).
(3) O-Phospho-L-serine => L-Serine. O-Phospho-L-serine + H2O <=> L-Serine + Orthophosphate (R00582, EC 3.1.3.3). Catalysed by phosphoserine phosphatase: serB (RHODO2019_11825).

## Citrate cycle, first carbon oxidation, oxaloacetate => 2-oxoglutarate (module M00010, complete in this genome)
(1) Oxaloacetate + Acetyl-CoA => Citrate. Citrate + CoA <=> Acetyl-CoA + H2O + Oxaloacetate (R00351, EC 2.3.3.1). Catalysed by citrate synthase: RHODO2019_13910, RHODO2019_13945.
(2) Citrate => Isocitrate. Citrate <=> cis-Aconitate + H2O (R01325, EC 4.2.1.3). Catalysed by aconitate hydratase: RHODO2019_05895, RHODO2019_07245. Then: Isocitrate <=> cis-Aconitate + H2O (R01900, EC 4.2.1.3). Catalysed by aconitate hydratase: RHODO2019_05895, RHODO2019_07245. Alternatively: Citrate <=> Isocitrate (R01324, EC 4.2.1.3). Catalysed by aconitate hydratase: RHODO2019_05895, RHODO2019_07245.
(3) Isocitrate => 2-Oxoglutarate. Isocitrate + NADP+ <=> Oxalosuccinate + NADPH + H+ (R01899, EC 1.1.1.42). Catalysed by isocitrate dehydrogenase: RHODO2019_02750. Then: Oxalosuccinate <=> 2-Oxoglutarate + CO2 (R00268, EC 1.1.1.42). Catalysed by isocitrate dehydrogenase: RHODO2019_02750. Alternatively: Isocitrate + NADP+ <=> 2-Oxoglutarate + CO2 + NADPH + H+ (R00267, EC 1.1.1.42). Catalysed by isocitrate dehydrogenase: RHODO2019_02750.

## Proline biosynthesis, glutamate => proline (module M00015, complete in this genome)
(1) L-Glutamate => L-Glutamyl 5-phosphate. ATP + L-Glutamate <=> ADP + L-Glutamyl 5-phosphate (R00239, EC 2.7.2.11). Catalysed by glutamate 5-kinase: proB (RHODO2019_11370).
(2) L-Glutamyl 5-phosphate => L-Glutamate 5-semialdehyde. L-Glutamate 5-semialdehyde + Orthophosphate + NADP+ <=> L-Glutamyl 5-phosphate + NADPH + H+ (R03313, EC 1.2.1.41). Catalysed by glutamate-5-semialdehyde dehydrogenase: RHODO2019_11345.
(3) L-Glutamate 5-semialdehyde => (S)-1-Pyrroline-5-carboxylate. L-Glutamate 5-semialdehyde <=> (S)-1-Pyrroline-5-carboxylate + H2O (R03314). Non-enzymatic.
(4) (S)-1-Pyrroline-5-carboxylate => L-Proline. L-Proline + NADP+ <=> (S)-1-Pyrroline-5-carboxylate + NADPH + H+ (R01251, EC 1.5.1.2). Catalysed by pyrroline-5-carboxylate reductase: proC (RHODO2019_01670).

## Arginine biosynthesis, ornithine => arginine (module M00844, complete in this genome)
(1) Carbamoyl phosphate + L-Ornithine => L-Citrulline. Carbamoyl phosphate + L-Ornithine <=> Orthophosphate + L-Citrulline (R01398, EC 2.1.3.3). Catalysed by ornithine carbamoyltransferase: argF (RHODO2019_08650), argF (RHODO2019_08930).
(2) L-Citrulline + L-Aspartate => N-(L-Arginino)succinate. ATP + L-Citrulline + L-Aspartate <=> AMP + Diphosphate + N-(L-Arginino)succinate (R01954, EC 6.3.4.5). Catalysed by argininosuccinate synthase: RHODO2019_08920.
(3) N-(L-Arginino)succinate => L-Arginine + Fumarate. N-(L-Arginino)succinate <=> Fumarate + L-Arginine (R01086, EC 4.3.2.1). Catalysed by argininosuccinate lyase: argH (RHODO2019_08915).

## Cysteine biosynthesis, serine => cysteine (module M00021, complete in this genome)
(1) L-Serine => O-Acetyl-L-serine. L-Serine + Acetyl-CoA <=> O-Acetyl-L-serine + CoA (R00586, EC 2.3.1.30). Catalysed by serine O-acetyltransferase: RHODO2019_15045.
(2) O-Acetyl-L-serine + Hydrogen sulfide => L-Cysteine. O-Acetyl-L-serine + Hydrogen sulfide <=> L-Cysteine + Acetate (R00897, EC 2.5.1.47). Catalysed by cysteine synthase: RHODO2019_01820, cysK (RHODO2019_15040).

## Cysteine biosynthesis, homocysteine + serine => cysteine (module M00338, complete in this genome)
(1) L-Serine + L-Homocysteine => L-Cystathionine. L-Serine + L-Homocysteine <=> L-Cystathionine + H2O (R01290, EC 4.2.1.22). Catalysed by cystathionine beta-synthase: RHODO2019_12880.
(2) L-Cystathionine => L-Cysteine. L-Cystathionine + H2O <=> L-Cysteine + Ammonia + 2-Oxobutanoate (R01001, EC 4.4.1.1). Catalysed by cystathionine gamma-lyase: RHODO2019_04280.

## Tryptophan biosynthesis, chorismate => tryptophan (module M00023, partly present)
(1) Chorismate => Anthranilate. Chorismate + Ammonia <=> Anthranilate + Pyruvate + H2O (R00985, EC 4.1.3.27). Catalysed by anthranilate synthase component I: RHODO2019_09540. Alternatively: Chorismate + L-Glutamine <=> Anthranilate + Pyruvate + L-Glutamate (R00986, EC 4.1.3.27). Catalysed by anthranilate synthase component I: RHODO2019_09540.
(2) Anthranilate => N-(5-Phospho-D-ribosyl)anthranilate. N-(5-Phospho-D-ribosyl)anthranilate + Diphosphate <=> Anthranilate + 5-Phospho-alpha-D-ribose 1-diphosphate (R01073, EC 2.4.2.18). Catalysed by anthranilate phosphoribosyltransferase: trpD (RHODO2019_10085).
(3) N-(5-Phospho-D-ribosyl)anthranilate <=> 1-(2-Carboxyphenylamino)-1-deoxy-D-ribulose 5-phosphate (R03509, EC 5.3.1.24). Catalysed by phosphoribosyl isomerase A: priA.
(4) 1-(2-Carboxyphenylamino)-1-deoxy-D-ribulose 5-phosphate => Indoleglycerol phosphate. 1-(2-Carboxyphenylamino)-1-deoxy-D-ribulose 5-phosphate <=> Indoleglycerol phosphate + CO2 + H2O (R03508, EC 4.1.1.48). Catalysed by indole-3-glycerol phosphate synthase: trpC (RHODO2019_09530).
(5) Indoleglycerol phosphate => L-Tryptophan. L-Serine + Indoleglycerol phosphate <=> L-Tryptophan + D-Glyceraldehyde 3-phosphate + H2O (R02722, EC 4.2.1.20). Catalysed by tryptophan synthase alpha chain: trpA (RHODO2019_09520); tryptophan synthase beta chain: trpB (RHODO2019_09525).

## Phenylalanine biosynthesis, chorismate => phenylpyruvate => phenylalanine (module M00024, partly present)
(1) Chorismate <=> Prephenate (R01715, EC 5.4.99.5). Catalysed by chorismate mutase: RHODO2019_02630.
(2) Prephenate => Phenylpyruvate. Prephenate <=> Phenylpyruvate + H2O + CO2 (R01373, EC 4.2.1.51). Catalysed by prephenate dehydratase: pheA (RHODO2019_15855).
(3) Phenylpyruvate => L-Phenylalanine. L-Phenylalanine + 2-Oxoglutarate <=> Phenylpyruvate + L-Glutamate (R00694, EC 2.6.1.9). Catalysed by histidinol-phosphate aminotransferase: RHODO2019_09615, cobC, hisC.

## Tyrosine biosynthesis, chorismate => HPP => tyrosine (module M00025, partly present)
(1) Chorismate => Prephenate. Reaction R01715 (RHODO2019_02630), as in step 1 of module M00024.
(2) Prephenate => 3-(4-Hydroxyphenyl)pyruvate. Prephenate + NAD+ <=> 3-(4-Hydroxyphenyl)pyruvate + CO2 + NADH + H+ (R01728, EC 1.3.1.12). Catalysed by prephenate dehydrogenase: RHODO2019_15555.
(3) 3-(4-Hydroxyphenyl)pyruvate => L-Tyrosine. L-Tyrosine + 2-Oxoglutarate <=> 3-(4-Hydroxyphenyl)pyruvate + L-Glutamate (R00734, EC 2.6.1.9). Catalysed by histidinol-phosphate aminotransferase: RHODO2019_09615, cobC, hisC.

## Isoleucine biosynthesis, pyruvate => 2-oxobutanoate (module M00535, partly present)
(1) Pyruvate => (R)-2-Methylmalate. Reaction R07399. No gene is listed for this step.
(2) (R)-2-Methylmalate => 2-Methylmaleate. (R)-2-Methylmalate <=> 2-Methylmaleate + H2O (R03896, EC 4.2.1.35). Catalysed by 3-isopropylmalate/(R)-2-methylmalate dehydratase large subunit: leuC (RHODO2019_04245); 3-isopropylmalate/(R)-2-methylmalate dehydratase small subunit: leuD (RHODO2019_04250).
(3) 2-Methylmaleate => D-erythro-3-Methylmalate. 2-Methylmaleate + H2O <=> D-erythro-3-Methylmalate (R03898, EC 4.2.1.35). Catalysed by 3-isopropylmalate/(R)-2-methylmalate dehydratase large subunit: leuC; 3-isopropylmalate/(R)-2-methylmalate dehydratase small subunit: leuD.
(4) D-erythro-3-Methylmalate => 2-Oxobutanoate. 2-Oxobutanoate + CO2 + NADH + H+ <=> D-erythro-3-Methylmalate + NAD+ (R00994, EC 1.1.1.85). Catalysed by 3-isopropylmalate dehydrogenase: RHODO2019_04210.

## Formaldehyde assimilation, ribulose monophosphate pathway (module M00345, partly present)
(1) D-Ribulose 5-phosphate + Formaldehyde <=> D-arabino-Hex-3-ulose 6-phosphate. Reaction R05338. No gene is listed for this step.
(2) D-arabino-Hex-3-ulose 6-phosphate <=> D-Fructose 6-phosphate. Reaction R05339. No gene is listed for this step.
(3) D-Fructose 6-phosphate <=> D-Fructose 1,6-bisphosphate. ATP + D-Fructose 6-phosphate <=> ADP + D-Fructose 1,6-bisphosphate (R00756, EC 2.7.1.11). Catalysed by ATP-dependent phosphofructokinase / diphosphate-dependent phosphofructokinase: RHODO2019_04140.
(4) D-Fructose 1,6-bisphosphate <=> D-Glyceraldehyde 3-phosphate. D-Fructose 1,6-bisphosphate <=> Glycerone phosphate + D-Glyceraldehyde 3-phosphate (R01068, EC 4.1.2.13). Catalysed by fructose-bisphosphate aldolase, class I: RHODO2019_05995; fructose-bisphosphate aldolase, class II: fbaA (RHODO2019_00505), RHODO2019_18470.

## Further reactions
- L-Threonine => 2-Oxobutanoate. L-Threonine <=> 2-Oxobutanoate + Ammonia (R00996, EC 4.3.1.19). Catalysed by threonine dehydratase: ilvA (RHODO2019_05775), ilvA (RHODO2019_12860).
- L-Methionine => S-Adenosyl-L-methionine. Orthophosphate + Diphosphate + S-Adenosyl-L-methionine <=> ATP + L-Methionine + H2O (R00177, EC 2.5.1.6). Catalysed by S-adenosylmethionine synthetase: metK (RHODO2019_06965).
- O-Phospho-L-homoserine => L-Threonine. O-Phospho-L-homoserine + H2O <=> L-Threonine + Orthophosphate (R01466, EC 4.2.3.1). Catalysed by threonine synthase: thrC (RHODO2019_03785).
- L-Arogenate => L-Phenylalanine. L-Arogenate <=> L-Phenylalanine + H2O + CO2 (R00691, EC 4.2.1.51). Catalysed by prephenate dehydratase: pheA.
- D-Ribose 5-phosphate => 5-Phospho-alpha-D-ribose 1-diphosphate. ATP + D-Ribose 5-phosphate <=> AMP + 5-Phospho-alpha-D-ribose 1-diphosphate (R01049, EC 2.7.6.1). Catalysed by ribose-phosphate pyrophosphokinase: RHODO2019_12995.
- 3-Methyl-2-oxobutanoic acid => alpha-Isopropylmalate. alpha-Isopropylmalate + CoA <=> Acetyl-CoA + 3-Methyl-2-oxobutanoic acid + H2O (R01213, EC 2.3.3.13). Catalysed by 2-isopropylmalate synthase: leuA (RHODO2019_15375).
- alpha-Isopropylmalate => (2R,3S)-3-Isopropylmalate. (2R,3S)-3-Isopropylmalate <=> alpha-Isopropylmalate (R10170, EC 4.2.1.33). Catalysed by 3-isopropylmalate/(R)-2-methylmalate dehydratase large subunit: leuC; 3-isopropylmalate/(R)-2-methylmalate dehydratase small subunit: leuD.
- (2R,3S)-3-Isopropylmalate => 4-Methyl-2-oxopentanoate. (2R,3S)-3-Isopropylmalate + NAD+ <=> 4-Methyl-2-oxopentanoate + CO2 + NADH + H+ (R10052, EC 1.1.1.85). Catalysed by 3-isopropylmalate dehydrogenase: RHODO2019_04210.
- L-Aspartate => L-Asparagine. ATP + L-Aspartate + L-Glutamine + H2O <=> AMP + Diphosphate + L-Asparagine + L-Glutamate (R00578, EC 6.3.5.4). Catalysed by asparagine synthase (glutamine-hydrolysing): asnB (RHODO2019_10130).
- L-Glutamate => L-Glutamine. ATP + L-Glutamate + Ammonia <=> ADP + Orthophosphate + L-Glutamine (R00253, EC 6.3.1.2). Catalysed by glutamine synthetase: glnA (RHODO2019_10245), glnA (RHODO2019_10275).
- L-Glutamine => L-Glutamate. 2 L-Glutamate + NADP+ <=> L-Glutamine + 2-Oxoglutarate + NADPH + H+ (R00114, EC 1.4.1.13). Catalysed by glutamate synthase (NADPH) large chain: gltB (RHODO2019_09510), gltB (RHODO2019_13865); glutamate synthase (NADPH) small chain: RHODO2019_09505, RHODO2019_13870.
- L-Threonine <=> Glycine. L-Threonine <=> Glycine + Acetaldehyde (R00751, EC 4.1.2.48). Catalysed by threonine aldolase: RHODO2019_16580.
- Glycine <=> L-Serine. 5,10-Methylenetetrahydrofolate + Glycine + H2O <=> Tetrahydrofolate + L-Serine (R00945, EC 2.1.2.1). Catalysed by glycine hydroxymethyltransferase: RHODO2019_03820.
- L-Serine => Pyruvate. L-Serine <=> Pyruvate + Ammonia (R00220, EC 4.3.1.19). Catalysed by threonine dehydratase: ilvA.
- 2-Oxoglutarate <=> L-Glutamate. L-Alanine + 2-Oxoglutarate <=> Pyruvate + L-Glutamate (R00258, EC 2.6.1.2). Catalysed by alanine-synthesizing transaminase: RHODO2019_00360.
- (S)-1-Pyrroline-5-carboxylate => L-Proline. L-Proline + NAD+ <=> (S)-1-Pyrroline-5-carboxylate + NADH + H+ (R01248, EC 1.5.1.2). Catalysed by pyrroline-5-carboxylate reductase: proC.
- O-Phospho-L-serine => L-Cysteine. O-Phospho-L-serine + Hydrogen sulfide <=> L-Cysteine + Orthophosphate (R07274, EC 2.5.1.47). Catalysed by cysteine synthase: RHODO2019_01820, cysK.
- L-Histidinol => L-Histidine. L-Histidinol + 2 NAD+ + H2O <=> L-Histidine + 2 NADH + 2 H+ (R01158, EC 1.1.1.23). Catalysed by histidinol dehydrogenase: hisD.
- L-Leucine <=> 4-Methyl-2-oxopentanoate. L-Leucine + 2-Oxoglutarate <=> 4-Methyl-2-oxopentanoate + L-Glutamate (R01090, EC 2.6.1.42). Catalysed by branched-chain amino acid aminotransferase: RHODO2019_10175.

## Modules complete in this genome
- Valine/isoleucine biosynthesis, pyruvate => valine / 2-oxobutanoate => isoleucine (M00019)
- Serine biosynthesis, glycerate-3P => serine (M00020)
- Cysteine biosynthesis, serine => cysteine (M00021)
- Shikimate pathway, phosphoenolpyruvate + erythrose-4P => chorismate (M00022)
- Histidine biosynthesis, PRPP => histidine (M00026)
- Ornithine biosynthesis, glutamate => ornithine (M00028)
- Cysteine biosynthesis, homocysteine + serine => cysteine (M00338)
- Citrate cycle, first carbon oxidation, oxaloacetate => 2-oxoglutarate (M00010)
- Glycolysis, core module involving three-carbon compounds (M00002)
- PRPP biosynthesis, ribose-5P => PRPP (M00005)
- Pentose phosphate pathway, non-oxidative phase, fructose-6P => ribose-5P (M00007)
- Proline biosynthesis, glutamate => proline (M00015)
- Lysine biosynthesis, succinyl-DAP pathway, aspartate => lysine (M00016)
- Methionine biosynthesis, aspartate => homoserine => methionine (M00017)
- Threonine biosynthesis, aspartate => homoserine => threonine (M00018)
- Isoleucine biosynthesis, threonine => 2-oxobutanoate => isoleucine (M00570)
- Leucine biosynthesis, 2-oxoisovalerate => 2-oxoisocaproate (M00432)
- Arginine biosynthesis, ornithine => arginine (M00844)
